glycine betaine degradation I in an organism or community that the file does not name
Subsystem of GCA_900637515.1 (dienerlab/2026_strain_course), a genome-scale metabolic model of an organism or community that the file does not name. It holds 6 reactions and 2 genes.

reaction | equation | compartment | EC | gene rule | PMID
2-iminopropanoate deaminase | H2O + 2-iminiopropanoate → Pyruvate + NH3 | cytosol | 3.5.99.10 | - | -
L-serine ammonia-lyase | L-Serine → Pyruvate + NH3 | cytosol | 4.3.1.19 | LR134375_1_1573 | -
L-Serine hydro-lyase (deaminating) | L-Serine ⇌ H2O + Dehydroalanine | cytosol | 4.3.1.17 | LR134375_1_1573 | -
2-Aminoacrylate aminohydrolase | H2O + Dehydroalanine → Pyruvate + NH3 | cytosol | 4.3.1.17 | LR134375_1_1573 | -
5,10-Methylenetetrahydrofolate:glycine hydroxymethyltransferase | H2O + Glycine + 5-10-Methylenetetrahydrofolate ⇌ L-Serine + Tetrahydrofolate | cytosol | 2.1.2.1 | LR134375_1_766 | -
5,10-methylenetetrahydromethanopterin:glycine hydroxymethyltransferase | L-Serine + H4MPT → H2O + Glycine + 5,10-Methylenetetrahydromethanopterin | cytosol | 2.1.2.1 | LR134375_1_766 | - Closed in the default model.